A KEGG organism pathway
Organism: Streptococcus ilei I-G2 (Prokaryotes > Bacteria > Bacilli > Streptococcus)
The steps and any description are KEGG's general ones. This genome's genes are matched to them by orthology.

[Reaction sequence 1 (genes listed for only part of it)]
1) D-Ribulose 5-phosphate + Formaldehyde => D-arabino-Hex-3-ulose 6-phosphate. Reaction R05338. No gene is listed for this step.
2) D-arabino-Hex-3-ulose 6-phosphate => D-Fructose 6-phosphate. Reaction R05339. No gene is listed for this step.
3) D-Fructose 6-phosphate => D-Fructose 1,6-bisphosphate. ATP + D-Fructose 6-phosphate <=> ADP + D-Fructose 1,6-bisphosphate (R00756, EC 2.7.1.11). Catalysed by 6-phosphofructokinase 1: N596_01310.
4) D-Fructose 1,6-bisphosphate <=> D-Glyceraldehyde 3-phosphate. D-Fructose 1,6-bisphosphate <=> Glycerone phosphate + D-Glyceraldehyde 3-phosphate (R01068, EC 4.1.2.13). Catalysed by fructose-bisphosphate aldolase, class II: N596_08990.

[Further reactions]
* Glycine => L-Serine. 5,10-Methylenetetrahydrofolate + Glycine + H2O <=> Tetrahydrofolate + L-Serine (R00945, EC 2.1.2.1). Catalysed by glycine hydroxymethyltransferase: N596_03345, N596_02510.
* 2-Phospho-D-glycerate <=> Phosphoenolpyruvate. 2-Phospho-D-glycerate <=> Phosphoenolpyruvate + H2O (R00658, EC 4.2.1.11). Catalysed by enolase 1/2/3: N596_04165.
* Phosphoenolpyruvate => Oxaloacetate. Orthophosphate + Oxaloacetate <=> H2O + Phosphoenolpyruvate + CO2 (R00345, EC 4.1.1.31). Catalysed by phosphoenolpyruvate carboxylase: N596_04285.
* Acetate <=> Acetyl phosphate. ATP + Acetate <=> ADP + Acetyl phosphate (R00315, EC 2.7.2.1). Catalysed by acetate kinase: N596_08370.
* Acetyl phosphate <=> Acetyl-CoA. Acetyl-CoA + Orthophosphate <=> CoA + Acetyl phosphate (R00230, EC 2.3.1.8). Catalysed by phosphate acetyltransferase: eutD (N596_02285).
* L-Serine => 5,10-Methylenetetrahydromethanopterin. L-Serine + 5,6,7,8-Tetrahydromethanopterin <=> 5,10-Methylenetetrahydromethanopterin + Glycine + H2O (R09099, EC 2.1.2.1). Catalysed by glycine hydroxymethyltransferase: N596_03345, N596_02510.
* 2-Phospho-D-glycerate <=> 3-Phospho-D-glycerate (R01518, EC 5.4.2.11). Catalysed by 2,3-bisphosphoglycerate-dependent phosphoglycerate mutase: N596_00450.

Name of this pathway: Methane metabolism - Streptococcus ilei I-G2
KEGG pathway sig00680
Class: Metabolism > Energy metabolism
